bin_001 (David-Lee86/min-com-choc): glycine cleavage
Organism: an organism or community that the file does not name
3 reactions and 6 genes.

1. S-aminomethyldihydrolipoylprotein:(6S)-tetrahydrofolate aminomethyltransferase (ammonia-forming) (GCVT-RXN)
   a [glycine-cleavage complex H protein] N6-aminomethyldihydrolipoyl-L-lysine + a tetrahydrofolate ⇌ a [glycine-cleavage complex H protein] N6-dihydrolipoyl-L-lysine + a 5,10-methylenetetrahydrofolate + ammonium  (cytosol)
   Genes: bin_001_contig3_60839_61972_-

2. RXN-8629
   a [glycine-cleavage complex H protein] N6-dihydrolipoyl-L-lysine + NAD+ ⇌ a [glycine-cleavage complex H protein] N6-[(R)-lipoyl]-L-lysine + NADH + H+  (cytosol)
   Genes: (bin_001_contig3_251058_251894_-) or (bin_001_contig22_29180_30943_-) or (bin_001_contig8_77581_78984_+) or (bin_001_contig3_250498_251055_-)

3. P-protein (GCVP-RXN)
   glycine + a [glycine-cleavage complex H protein] N6-[(R)-lipoyl]-L-lysine + H+ ⇌ a [glycine-cleavage complex H protein] N6-aminomethyldihydrolipoyl-L-lysine + CO2  (cytosol)
   Genes: bin_001_contig3_57511_60375_-

Genes: bin_001_contig3_60839_61972_-, bin_001_contig3_57511_60375_-, bin_001_contig3_251058_251894_-, bin_001_contig22_29180_30943_-, bin_001_contig8_77581_78984_+, bin_001_contig3_250498_251055_-